One subsystem of Path2Models BMID000000142396, a genome-scale metabolic model of Mycobacterium tuberculosis UT205: 10 reactions and 5 genes.
The model assigns no subsystems; reactions are grouped by the KEGG pathway of their KEGG reaction, so a group may be only a fragment of its pathway. Arrows are two-way because the pipeline did not curate directions.

reaction | equation | compartment | EC | gene rule | PMID
4-carboxymethylenebut-2-en-4-olide lactonohydrolase | H2O + trans-dienelactone <=> H(+) + maleylacetate | intracellular | 3.1.1.45 | UDA_2054 or UDA_2765 | -
4-Carboxymethylenebut-2-en-4-olide lactonohydrolase | H2O + 4-carboxylatomethylenebut-2-en-4-olide <=> H(+) + maleylacetate | intracellular | 3.1.1.45 | UDA_2054 or UDA_2765 | -
1,3,4,6-tetrachloro-1,4-cyclohexadiene chlorohydrolase | H2O + (3R,6R)-1,3,4,6-tetrachlorocyclohexa-1,4-diene <=> H(+) + 2,4,5-trichlorocyclohexa-2,5-dien-1-ol + Cl(-) | intracellular | 3.8.1.5 | UDA_1833c or UDA_2296 or UDA_2579 | -
R05370 | H2O + 2,4,5-trichlorocyclohexa-2,5-dien-1-ol <=> H(+) + Cl(-) + 2,5-dichloro-2,5-cyclohexadiene-1,4-diol | intracellular | 3.8.1.5 | UDA_1833c or UDA_2296 or UDA_2579 | -
beta-hexachlorocyclohexane halidohydrolase | H2O + beta-hexachlorocyclohexane <=> H(+) + Cl(-) + beta-2,3,4,5,6-Pentachlorocyclohexanol | intracellular | 3.8.1.5 | UDA_1833c or UDA_2296 or UDA_2579 | -
beta-2,3,4,5,6-Pentachlorocyclohexanol halidohydrolase | H2O + beta-2,3,4,5,6-Pentachlorocyclohexanol <=> H(+) + Cl(-) + beta-2,3,5,6-Tetrachloro-1,4-cyclohexanediol | intracellular | 3.8.1.5 | UDA_1833c or UDA_2296 or UDA_2579 | -
4-carboxymethylenebut-2-en-4-olide lactonohydrolase | H2O + 2,5-dichloro-trans-dienelactone <=> H(+) + 2,5-dichloro-4-oxohex-2-enedioate(2-) | intracellular | 3.1.1.45 | UDA_2054 or UDA_2765 | -
R05511 | H2O + cis-2-chloro-4-carboxylatomethylenebut-2-en-1,4-olide <=> H(+) + 2-chloromaleylacetate | intracellular | 3.1.1.45 | UDA_2054 or UDA_2765 | -
Protoanemonin lactonohydrolase | H2O + protoanemonin <=> H(+) + cis-Acetylacrylate | intracellular | 3.1.1.45 | UDA_2054 or UDA_2765 | -
2,3,5-trichlorodienelactone lactonohydrolase | H2O + 2,3,5-Trichlorodienelactone <=> H(+) + 2,3,5-trichloromaleylacetic acid | intracellular | 3.1.1.45 | UDA_2054 or UDA_2765 | -

Subsystem: Chlorocyclohexane and chlorobenzene degradation